Aminosugars metabolism in Synechocystis sp. PCC 6803
Subsystem of data_sd07_AG (SysBioInra/RBApy), a genome-scale metabolic model of Synechocystis sp. PCC 6803. It holds 6 reactions and 6 genes.

- Acetyl-CoA + D-Glucosamine 1-phosphate => H+ + Coenzyme A + N-Acetyl-D-glucosamine 1-phosphate in the cytosplasm. glucosamine-1-phosphate N-acetyltransferase (EC 2.3.1.157), encoded by sll0899.
- H+ + UTP + N-Acetyl-D-glucosamine 1-phosphate => Diphosphate + UDP-N-acetyl-D-glucosamine in the cytosplasm. UDP-N-acetylglucosamine diphosphorylase (EC 2.7.7.23), encoded by sll0899.
- H2O + UDP-N-acetyl-D-glucosamine <=> H+ + UDP + N-Acetyl-D-mannosamine in the cytosplasm. UDP-N-acetyl-D-glucosamine 2-epimerase (Hydrolysis) (EC 5.1.3.14), encoded by slr0624.
- Phosphoenolpyruvate + UDP-N-acetyl-D-glucosamine => Phosphate + UDP-N-acetyl-3-O-(1-carboxyvinyl)-D-glucosamine in the cytosplasm. UDP-N-acetylglucosamine 1-carboxyvinyltransferase (EC 2.5.1.7), encoded by slr0017.
- H+ + Nicotinamide adenine dinucleotide phosphate - reduced + UDP-N-acetyl-3-O-(1-carboxyvinyl)-D-glucosamine => Nicotinamide adenine dinucleotide phosphate + UDP-N-acetylmuramate in the cytosplasm. UDP-N-acetylenolpyruvoylglucosamine reductase (EC 1.1.1.158), encoded by slr1424.
- D-Glucosamine 1-phosphate <=> D-Glucosamine 6-phosphate in the cytosplasm. phosphoglucosamine mutase (EC 5.4.2.10), encoded by sll0726 or sll1758.

Genes: sll0899, sll0726, sll1758, slr0624, slr0017, slr1424